AGORA2 Escherichia coli ThroopD: Reactions with no subsystem
Organism: Escherichia coli ThroopD
36 reactions and 11 genes.

reaction | equation | compartment | EC | gene rule | PMID
ATP synthase (four protons for one ATP), periplasmatic | ADP [cytosol] + 4 proton [periplasm] + hydrogenphosphate [cytosol] -> ATP [cytosol] + Water [cytosol] + 3 proton [cytosol] | several | - | - | -
cytochrome oxidase bd (ubiquinol-8: 2 protons), periplasmatic | 2 proton [cytosol] + 0.5 O2 [cytosol] + Ubiquinol-8 [cytosol] -> Water [cytosol] + 2 proton [periplasm] + Ubiquinone-8 [cytosol] | several | - | - | -
formate dehydrogenase (quinone-8: 2 protons), periplasmatic | Formate [cytosol] + 3 proton [cytosol] + Ubiquinone-8 [cytosol] -> Carbon dioxide [cytosol] + 2 proton [periplasm] + Ubiquinol-8 [cytosol] | several | - | - | -
FMNH2-dependent monooxygenase | Reduced FMN + Isethionic acid + O2 -> FMN + glycolaldehyde + Water + proton + Sulfite | cytosol | 1.14.14.5 | ECTHROOPD_RS05800 | -
FMNH2-dependent monooxygenase (methanesulfonate) | Reduced FMN + methanesulfonate + O2 -> formaldehyde + FMN + Water + proton + Sulfite | cytosol | 1.14.14.34, 1.14.14.5, 1.14.14. | ECTHROOPD_RS05800 | -
FMNH2-dependent monooxygenase (ethanesulfonate) | ethanesulfonate + Reduced FMN + O2 -> Acetaldehyde + FMN + Water + proton + Sulfite | cytosol | - | ECTHROOPD_RS05800 | -
FMNH2-dependent monooxygenase (butanesulfonate) | butanesulfonate + Reduced FMN + O2 -> Butanal + FMN + Water + proton + Sulfite | cytosol | 1.14.14.5 | ECTHROOPD_RS05800 | -
FMN-dependent monooxygenase (hexanesulfonate) | Reduced FMN + hexanesulfonate + O2 -> FMN + Water + proton + hexanal + Sulfite | cytosol | - | ECTHROOPD_RS05800 | -
FMNH2-dependent monooxygenase (sulfoacetate) | Reduced FMN + O2 + sulfoacetate -> FMN + glyoxylate + Water + proton + Sulfite | cytosol | - | ECTHROOPD_RS05800 | -
frdo | Reduced ferredoxin + Nicotinamide adenine dinucleotide phosphate -> Oxidized ferredoxin + proton + Nicotinamide adenine dinucleotide phosphate - reduced | cytosol | 1.18.1.2 | ECTHROOPD_RS24250 | -
hydrogen:ferredoxin oxidoreductase | Reduced ferredoxin -> Oxidized ferredoxin + Hydrogen | cytosol | 1.12.7.2 | - | -
hydrogenase (ubiquinone-8: 2 protons), periplasmatic | Hydrogen [cytosol] + 2 proton [cytosol] + Ubiquinone-8 [cytosol] -> 2 proton [periplasm] + Ubiquinol-8 [cytosol] | several | - | - | -
Hydrogenase (menaquinone8: 2 protons), periplasmatic | Hydrogen [cytosol] + 2 proton [cytosol] + Menaquinone 8 [cytosol] -> 2 proton [periplasm] + Menaquinol 8 [cytosol] | several | - | - | -
Cytochrome oxidase, proton pump (Menaquinol), periplasmatic | 4 proton [cytosol] + Menaquinol 8 [cytosol] + 0.5 O2 [cytosol] -> Water [cytosol] + 4 proton [periplasm] + Menaquinone 8 [cytosol] | several | - | - | -
NADH dehydrogenase (menaquinone-8 & 0 protons) | proton + Menaquinone 8 + Nicotinamide adenine dinucleotide - reduced -> Menaquinol 8 + Nicotinamide adenine dinucleotide | cytosol | 1.6.5.3 | ECTHROOPD_RS06730 | -
cytochrome oxidase bd (menaquinol-8: 2 protons), periplasmatic | 2 proton [cytosol] + Menaquinol 8 [cytosol] + 0.5 O2 [cytosol] -> Water [cytosol] + 2 proton [periplasm] + Menaquinone 8 [cytosol] | several | - | - | -
bio1 | 0.0079397 10-Formyltetrahydrofolate + 0.0079397 2-Demethylmenaquinone 8 + 0.0079397 5-Methyltetrahydrofolate + 0.0079397 acyl carrier protein + 0.0018061 Peptidoglycan polymer (n subunits) + 0.0079397 Adenosylcobalamin + 0.26756 L-alanine + 0.0079397 S-Adenosyl-L-methionine + 0.1934 L-arginine + 0.14833 L-asparagine + 0.14833 L-aspartate + 41.2914 ATP + 0.0079397 calcium(2+) + 0.0079397 Chloride + 0.0085871 cardiolipin (tetraoctadecanoyl, n-C18:0) + 0.0085871 cardiolipin (14-methyl-hexadecanoyl, anteiso-C17) + 0.0085871 cardiolipin (15-methyl-hexadecanoyl, iso-C17) + 0.0079397 Coenzyme A + 0.0079397 Co2+ + 0.025039 core oligosaccharide lipid A + 0.026124 CTP + 0.0079397 Cu2+ + 0.056954 L-cysteine + 0.013248 dATP + 0.013625 dCTP + 0.013625 dGTP + DNA replication + 0.013248 dTTP + 0.0079397 Flavin adenine dinucleotide oxidized + 0.0079397 Fe2+ + 0.0079397 Fe3+ + 0.261 L-glutamine + 0.261 L-glutamate + 0.40933 Glycine + 0.0079397 Reduced glutathione + 0.042403 GTP + 41.257 proton + 0.081948 L-histidine + 0.27043 L-isoleucine + 0.0079397 potassium + 0.02504 KDO(2)-lipid IV(A) with laurate + 0.34746 L-leucine + 0.3237 L-lysine + 0.1135 L-methionine + 0.0079397 magnesium + 0.0079397 Mn2+ + 0.0079397 Menaquinone 8 + 0.0079397 Nicotinamide adenine dinucleotide + 0.0079397 Nicotinamide adenine dinucleotide phosphate + 0.0085871 phosphatidylethanolamine (dioctadecanoyl, n-C18:0) + 0.0085871 Phosphatidylethanolamine (14-methyl-hexadecanoyl, anteiso-C17) + 0.0085871 Phosphatidylethanolamine (15-methyl-hexadecanoyl, iso-C17) + 0.0085871 Phosphatidylglycerol (dioctadecanoyl, n-C18:0) + 0.0085871 Phosphatidylglycerol (14-methyl-hexadecanoyl, anteiso-C17) + 0.0085871 Phosphatidylglycerol (15-methyl-hexadecanoyl, iso-C17) + 0.17619 L-phenylalanine + 0.0079397 Protoheme + 0.16103 L-proline + Protein biosynthesis + 0.0079397 Putrescine + 0.0079397 Pyridoxal 5-phosphate + 0.0079397 Ubiquinone-8 + 0.0079397 Riboflavin + RNA transcription + 0.21675 L-serine + 0.0079397 Siroheme + 0.0079397 sulfate + 0.0079397 Spermidine + 0.0079397 5,6,7,8-Tetrahydrofolate + 0.0079397 Thiamine diphosphate + 0.18684 L-threonine + 0.054496 L-tryptophan + 0.11104 L-tyrosine + 0.0018061 Undecaprenyl diphosphate + 0.028225 UTP + 0.30772 L-valine + 0.0079397 Zinc -> 0.0072242 Peptidoglycan polymer (n-1 subunits) + 41.257 ADP + 0.0079397 apoprotein + Produced biomass + 0.0079397 Cobinamide + 0.0079397 5,6-Dimethylbenzimidazole + 45.354 Water + 41.2491 hydrogenphosphate + 0.18489 Diphosphate | cytosol | - | - | -
Dimethyl sulfoxide reductase (Menaquinol 8) | Dimethyl sulfoxide + Menaquinol 8 -> Dimethyl sulfide + Water + Menaquinone 8 | cytosol | 1.8.5.3 | ECTHROOPD_RS05595 and ECTHROOPD_RS05590 and ECTHROOPD_RS05600 | -
Dimethyl sulfoxide reductase (Menaquinol), periplasmatic | Dimethyl sulfoxide [periplasm] + Menaquinol 8 [cytosol] -> Dimethyl sulfide [periplasm] + Water [periplasm] + Menaquinone 8 [cytosol] | several | - | - | -
Ammonia-forming cytochrome c nitrite reductase, periplasmic (Menaquinol), periplasmatic | 2 proton [periplasm] + 3 Menaquinol 8 [cytosol] + Nitrite [periplasm] -> 2 Water [periplasm] + 3 Menaquinone 8 [cytosol] + Ammonium [periplasm] | several | - | - | -
Nitrate reductase (Menaquinol-8), periplasmatic | 2 proton [cytosol] + Menaquinol 8 [cytosol] + Nitrate [cytosol] -> Water [cytosol] + 2 proton [periplasm] + Menaquinone 8 [cytosol] + Nitrite [cytosol] | several | - | - | -
Cytochrome c nitrite reductase | 6 Ferricytochrome c + 2 Water + Ammonium <-> 6 Ferrocytochrome C + 8 proton + Nitrite | cytosol | 1.7.2.2 | ECTHROOPD_RS25180 | -
Respiratory nitrate reductase, periplasmic (Menaquinol), periplasmatic | Menaquinol 8 [cytosol] + Nitrate [periplasm] -> Water [periplasm] + Menaquinone 8 [cytosol] + Nitrite [periplasm] | several | - | - | -
Ammonia-forming cytochrome c nitrite reductase, periplasmic (Ubiquinol), periplasmatic | 2 proton [periplasm] + Nitrite [periplasm] + 3 Ubiquinol-8 [cytosol] -> 2 Water [periplasm] + Ammonium [periplasm] + 3 Ubiquinone-8 [cytosol] | several | - | - | -
Trimethylamine N-oxide reductase (menaquinol 8) | proton + Menaquinol 8 + Trimethylamine N-oxide -> Water + Menaquinone 8 + trimethylamine | cytosol | 1.6.6.9 | ECTHROOPD_RS05595 and ECTHROOPD_RS05600 and ECTHROOPD_RS05590 | -
Trimethylamine N-oxide reductase menaquinol 8 (extracellular) irreversible, periplasmatic | proton [periplasm] + Menaquinol 8 [cytosol] + Trimethylamine N-oxide [periplasm] -> Water [periplasm] + Menaquinone 8 [cytosol] + trimethylamine [periplasm] | several | - | - | -
Trimethylamine N-oxide reductase demethylmenaquinol 8 (extracellular), periplasmatic | 2-Demethylmenaquinol 8 [cytosol] + proton [periplasm] + Trimethylamine N-oxide [periplasm] <-> 2-Demethylmenaquinone 8 [cytosol] + Water [periplasm] + trimethylamine [periplasm] | several | - | - | -
Hydrogenase (Demethylmenaquinone-8: 2 protons) | 2-Demethylmenaquinone 8 + Hydrogen -> 2-Demethylmenaquinol 8 | cytosol | 1.12.99.6 | (ECTHROOPD_RS05995 or ECTHROOPD_RS19415) and (ECTHROOPD_RS19400 or ECTHROOPD_RS06000) | -
Dimethyl sulfoxide reductase (Demethylmenaquinol 8) | 2-Demethylmenaquinol 8 + Dimethyl sulfoxide -> 2-Demethylmenaquinone 8 + Dimethyl sulfide + Water | cytosol | 1.8.5.3 | ECTHROOPD_RS05595 and ECTHROOPD_RS05600 and ECTHROOPD_RS05590 | -
NADH dehydrogenase (demethylmenaquinone-8 & 0 protons) | 2-Demethylmenaquinone 8 + proton + Nicotinamide adenine dinucleotide - reduced -> 2-Demethylmenaquinol 8 + Nicotinamide adenine dinucleotide | cytosol | 1.6.5.3 | ECTHROOPD_RS06730 | -
Dimethyl sulfoxide reductase (2-demethylmenaquinone), periplasmatic | 2-Demethylmenaquinol 8 [cytosol] + Dimethyl sulfoxide [periplasm] -> 2-Demethylmenaquinone 8 [cytosol] + Dimethyl sulfide [periplasm] + Water [periplasm] | several | - | - | -
Trimethylamine N-oxide reductase (demethylmenaquinol 8) | 2-Demethylmenaquinol 8 + proton + Trimethylamine N-oxide -> 2-Demethylmenaquinone 8 + Water + trimethylamine | cytosol | 1.6.6.9 | ECTHROOPD_RS05595 and ECTHROOPD_RS05600 and ECTHROOPD_RS05590 | -
NADH dehydrogenase (ubiquinone-8 ) | proton + Nicotinamide adenine dinucleotide - reduced + Ubiquinone-8 -> Nicotinamide adenine dinucleotide + Ubiquinol-8 | cytosol | 1.6.5.3 | ECTHROOPD_RS06730 | -
NADH dehydrogenase (ubiquinone-8 & 3.5 protons), periplasmatic | 4.5 proton [cytosol] + Nicotinamide adenine dinucleotide - reduced [cytosol] + Ubiquinone-8 [cytosol] -> 3.5 proton [periplasm] + Nicotinamide adenine dinucleotide [cytosol] + Ubiquinol-8 [cytosol] | several | - | - | -
Nitrate reductase (Ubiquinol-8), periplasmatic | 2 proton [cytosol] + Nitrate [cytosol] + Ubiquinol-8 [cytosol] -> Water [cytosol] + 2 proton [periplasm] + Nitrite [cytosol] + Ubiquinone-8 [cytosol] | several | - | - | -
Respiratory nitrate reductase, periplasmic (Ubiquinol), periplasmatic | Nitrate [periplasm] + Ubiquinol-8 [cytosol] -> Water [periplasm] + Nitrite [periplasm] + Ubiquinone-8 [cytosol] | several | - | - | -